One subsystem of 412418.11 (emmamglass/PATHGENN), a genome-scale metabolic model of Borrelia recurrentis A1: 6 reactions and 6 genes.
The model file names no subsystems; reactions are grouped by the subsystem or pathway that their identifiers have in BiGG, VMH, KEGG or MetaCyc, so a group may be only a fragment of its pathway.
Identifiers like bre:BRE_1105 are KEGG genes, often of other species, which seem to stand in for this genome's matching genes.

reaction | equation | compartment | EC | gene rule | PMID
Nicotinamidase | Nicotinamide + H2O <-> Niacin + NH3 | cytosol | 3.5.1.19, 3.5.1.4 | bre:BRE_1105 | -
Nicotinate Phosphoribosyltransferase | Nicotinate ribonucleotide + PPi <-> PRPP + Niacin | cytosol | 2.4.2.11 | bre:BRE_642 or aaxa:NCTC10138_01451 | -
Atp:Nicotinamide-Nucleotide Adenylyltransferase, Nucleus | Nicotinamide ribonucleotide + ATP <-> NAD + PPi | cytosol | 2.7.7.1, 2.7.7.18 | bdu:BDU_787 | -
Atp:Nicotinamide-Nucleotide Adenylyltransferase, Nucleus | ATP + Nicotinate ribonucleotide -> Deamido-NAD + PPi | cytosol | 2.7.7.1, 2.7.7.18 | bdu:BDU_787 | -
Nad(+) Synthase (Glutamine-Hydrolysing) | H2O + ATP + L-Glutamine + Deamido-NAD -> NAD + PPi + AMP + L-Glutamate + 2 H+ | cytosol | 6.3.5.1 | bre:BRE_525 | -
Rxnbwi-19.X | ATP + NAD <-> NADP + ADP + H+ | cytosol | 2.7.1.23 | bdu:BDU_314 | -

Subsystem: Nicotinate and nicotinamide metabolism